# Cardiolipin Biosynthesis CL(16:0/i-18:0/22:0/i-22:0) (SMP0283290)

Organism: Mus musculus
Category: Metabolite Pathway / Metabolic

## Summary
Cardiolipin (CL) is an important component of the inner mitochondrial membrane where it constitutes about 20% of the total lipid composition. It is essential for the optimal function of numerous enzymes that are involved in mitochondrial energy metabolism (Wikipedia). Cardiolipin biosynthesis occurs mainly in the mitochondria, but there also exists an alternative synthesis route for CDP-diacylglycerol that takes place in the endoplasmic reticulum. This second route may supplement this pathway. All membrane-localized enzymes are coloured dark green in the image. First, dihydroxyacetone phosphate (or glycerone phosphate) from glycolysis is used by the cytosolic enzyme glycerol-3-phosphate dehydrogenase [NAD(+)] to synthesize sn-glycerol 3-phosphate. Second, the mitochondrial outer membrane enzyme glycerol-3-phosphate acyltransferase esterifies an acyl-group to the sn-1 position of sn-glycerol 3-phosphate to form 1-acyl-sn-glycerol 3-phosphate (lysophosphatidic acid or LPA). Third, the enzyme 1-acyl-sn-glycerol-3-phosphate acyltransferase converts LPA into phosphatidic acid (PA or 1,2-diacyl-sn-glycerol 3-phosphate) by esterifying an acyl-group to the sn-2 position of the glycerol backbone. PA is then transferred to the inner mitochondrial membrane to continue cardiolipin synthesis. Fourth, magnesium-dependent phosphatidate cytidylyltransferase catalyzes the conversion of PA into CDP-diacylglycerol. Fifth, CDP-diacylglycerol--glycerol-3-phosphate 3-phosphatidyltransferase synthesizes phosphatidylglycerophosphate (PGP). Sixth, phosphatidylglycerophosphatase and protein-tyrosine phosphatase dephosphorylates PGP to form phosphatidylglycerol (PG). Last, cardiolipin synthase catalyzes the synthesis of cardiolipin by transferring a phosphatidyl group from a second CDP-diacylglycerol to PG. It requires a divalent metal cation cofactor.

## References
PMID 3027100, PMID 3755721, PMID 3015943, PMID 1721057, PMID 16682971, PMID 16141072